Unassigned in Mycobacterium abscessus 5S 0421
Subsystem of AGORA2 Mycobacterium abscessus 5S 0421, a genome-scale metabolic model of Mycobacterium abscessus 5S 0421, version 2.01. It holds 5 reactions and 3 genes.
Reactions are grouped by the subsystem they have in other AGORA2 strains.

1. Propanoate:CoA ligase (AMP-forming) irreversible
   ATP + H+ + Propionate -> Propinol adenylate + Diphosphate  (cytoplasm)
   Genes: HK04_RS01745

2. Propinol Adenylate:Coa Ligase (AMP-Forming) Ec:6.2.1.17 Ec:6.2.1.1
   Propinol adenylate + CoA <-> AMP + H+ + Propanoyl-CoA  (cytoplasm)
   Genes: HK04_RS01745
   MetaNetX MNXR5630

3. ATP:(R)-Glycerate 3-Phosphotransferase Ec:2.7.1.31
   ATP + D-glycerate -> 3-Phospho-D-glycerate + ADP + H+  (cytoplasm)
   Genes: HK04_RS20000
   MetaNetX MNXR2756

4. Isocitrate:NADP+ Oxidoreductase (Decarboxylating) Ec:1.1.1.42
   Isocitrate + NADP+ <-> oxalatosuccinate(3-) + H+ + NADPH  (cytoplasm)
   Genes: HK04_RS09820
   KEGG R01899; MetaNetX MNXR105340

5. Oxalosuccinate:NADP+ Oxidoreductase (Decarboxylating) Ec:1.1.1.42
   oxalatosuccinate(3-) + H+ -> 2-Oxoglutarate + CO2  (cytoplasm)
   Genes: HK04_RS09820
   KEGG R00268; MetaNetX MNXR105305

Genes: HK04_RS09820, HK04_RS01745, HK04_RS20000